AGORA2 Escherichia coli KTE175: Propanoate metabolism
Organism: Escherichia coli KTE175
17 reactions and 31 genes.

1. 2-Hydroxybutyrate:NAD+ Oxidoreductase, EC 1.1.1.27
   2-Hydroxybutyrate + NAD+ <=> 2-Oxobutanoate + H+ + NADH  (cytosol)
   Genes: A135_RS01950
   Rhea 36374; KEGG R01000; MetaNetX MNXR94796

2. 2-Oxobutanoate formate lyase, EC 2.3.1.54
   2-Oxobutanoate + CoA => Formate + Propanoyl-CoA  (cytosol)
   Genes: (A135_RS17335 or A135_RS04380 or A135_RS00095) or A135_RS04380
   MetaNetX MNXR3938

3. 2-Methylcitrate Synthase, EC 2.3.3.5
   H2O + Oxaloacetate + Propanoyl-CoA => 2-methylcitrate(3-) + CoA + H+  (cytosol)
   Genes: (A135_RS19570 or WP_001285909.1) or A135_RS23925
   Rhea 23783; KEGG R00931; MetaNetX MNXR101417

4. 2-methylcitrate dehydratase, EC 4.2.1.79
   2-methylcitrate(3-) => (Z)-but-2-ene-1,2,3-tricarboxylate + H2O  (cytosol)
   Genes: WP_001275883.1 or A135_RS19565
   MetaNetX MNXR33677

5. 2-methylisocitrate dehydratase, EC 4.2.1.99
   (Z)-but-2-ene-1,2,3-tricarboxylate + H2O => (2S,3R)-3-hydroxybutane-1,2,3-tricarboxylate  (cytosol)

6. methylisocitrate lyase, EC 4.1.3.30
   (2S,3R)-3-hydroxybutane-1,2,3-tricarboxylate <=> Pyruvate + Succinate  (cytosol)
   Genes: A135_RS19575 or WP_001128256.1
   MetaNetX MNXR3442

7. Malonyl CoA pyruvate carboxytransferase
   Malonyl-CoA + Pyruvate <=> Acetyl-CoA + Oxaloacetate  (cytosol)
   Genes: A135_RS22320
   MetaNetX MNXR14578

8. S 2 Methyl 3 oxopropanoyl CoA pyruvate carboxyltransferase
   (S)-methylmalonyl-CoA(5-) + Pyruvate <=> Oxaloacetate + Propanoyl-CoA  (cytosol)
   Genes: A135_RS22320
   MetaNetX MNXR84576

9. Propanoyl-CoA:acetyl-CoA C-acyltransferase
   choloyl-CoA(4-) + Propanoyl-CoA <=> 3alpha,7alpha,12alpha-trihydroxy-24-oxo-5beta-cholestan-26-oyl-CoA(4-) + CoA  (cytosol)
   Genes: WP_012896738.1 or A135_RS19545

10. Phosphate acetyltransferase, EC 2.3.1.8
   phosphate + Propanoyl-CoA => CoA + Propanoyl phosphate  (cytosol)
   Genes: WP_000584522.1 or WP_000086709.1 or A135_RS09060
   MetaNetX MNXR4501

11. Propionate kinase, EC 2.7.2.1
   ADP + Propanoyl phosphate <=> ATP + Propionate  (cytosol)
   Genes: (A135_RS04375 or A135_RS09065 or WP_000095707.1) or A135_RS04375 or A135_RS04375
   MetaNetX MNXR4375

12. Acetate Coenzyme A Ligase (ADP-Forming), EC 6.2.1.13
   ATP + CoA + Propionate => ADP + phosphate + Propanoyl-CoA  (cytosol)
   Genes: (WP_000078193.1 or A135_RS23285) and (A135_RS19560 or WP_000010263.1)
   MetaNetX MNXR95221

13. Acetyl Coenzyme A Synthase (Propionate), EC 6.2.1.17
   ATP + CoA + Propionate => AMP + Propanoyl-CoA + Diphosphate  (cytosol)
   Genes: WP_000010263.1 or A135_RS19560
   MetaNetX MNXR95222

14. 3-Hydroxypropionate Dehydrogenase, EC 1.1.1.59
   3-hydroxypropionate + NAD+ <=> H+ + 3-oxopropanoate + NADH  (cytosol)
   Genes: A135_RS12720
   MetaNetX MNXR161

15. 3-Oxopropanoate:NADP+ oxidoreductase (decarboxylating, CoA-acetylating)
   CoA + 3-oxopropanoate + NADP+ <=> H+ + Malonyl-CoA + NADPH  (cytosol)
   Genes: A135_RS02860 or WP_001289165.1 or WP_000799949.1
   MetaNetX MNXR8994

16. Acetoacetyl Coenzyme A:Acetate Coa-Transferase, EC 6.2.1.16
   Acetoacetate + ATP + CoA => Acetoacetyl-CoA + AMP + Diphosphate  (cytosol)
   Genes: unknown gene and (WP_001295492.1 or A135_RS11625)
   Rhea 16120; KEGG R01357; MetaNetX MNXR95136

17. Methylmalonyl-CoA mutase, EC 5.4.99.2
   Succinyl-CoA <=> (R)-methylmalonyl-CoA(5-)  (cytosol)
   Genes: A135_RS05905
   MetaNetX MNXR3604